553190.4 (emmamglass/bacterialvaginosis_interactions): Pantothenate and CoA biosynthesis
Organism: Gardnerella vaginalis 409-05
8 reactions and 5 genes.
The model file names no subsystems; reactions are grouped by the subsystem or pathway that their identifiers have in BiGG, VMH, KEGG or MetaCyc, so a group may be only a fragment of its pathway.
The model names genes by KEGG entries, such as gva:HMPREF0424_1063. These are probably homologs, not this organism's own genes.

reaction | equation | compartment | EC | gene rule | PMID
rxn02128_c: ATP:pantothenate 4'-phosphotransferase | Pantetheine + ATP <-> Phosphopantetheine + ADP + H+ | cytosol | 2.7.1.33, 2.7.1.34 | gva:HMPREF0424_1063 | -
rxn32643_c: Pantetheine-Phosphate Adenylyltransferase | Phosphopantetheine + ATP -> Dephospho-CoA + PPi | cytosol | 2.7.7.3 | gva:HMPREF0424_0332 | -
rxn33067_c: Dephospho-Coa Kinase | ATP + Dephospho-CoA -> ADP + CoA + H+ | cytosol | 2.7.1.24 | gva:HMPREF0424_0605 | -
rxn03047_c: ATP:pantothenate 4'-phosphotransferase | N-Pantothenoylcysteine + ATP <-> (R)-4'-Phosphopantothenoyl-L-cysteine + ADP + H+ | cytosol | 2.7.1.33 | gva:HMPREF0424_1063 | -
rxn37906_c: (R)-Pantoate:NADP+ 2-oxidoreductase | Pantoate + NADP <-> 2-Dehydropantoate + NADPH + H+ | cytosol | 1.1.1.169 | gva:HMPREF0424_1333 | -
rxn33164_c: Acetolactate Synthase | 2 Pyruvate + H+ -> ALCTT + CO2 | cytosol | 2.2.1.6 | gva:HMPREF0424_1043 | -
rxn02130_c: (R)-pantetheine amidohydrolase | H2O + Pantetheine <-> PAN + Cysteamine | cytosol | 3.5.1.92 | - | -
rxn12510_c: ATP:pantothenate 4'-phosphotransferase | PAN + ATP <-> 4-phosphopantothenate + ADP + H+ | cytosol | 2.7.1.33 | gva:HMPREF0424_1063 | -